One subsystem of EMBL GEMs Enhydrobacter aerosaccus ATCC 27094, a genome-scale metabolic model of Enhydrobacter aerosaccus ATCC 27094: 3 reactions and 2 genes.
The model file names no subsystems; reactions are grouped by the subsystem or pathway that their identifiers have in BiGG, VMH, KEGG or MetaCyc, so a group may be only a fragment of its pathway.

- Acetyl-CoA + H2O + 2,3,4,5-Tetrahydrodipicolinate → Coenzyme A + N-Acetyl-L-2-amino-6-oxopimelate in the cytosol. L-2,3,4,5-tetrahydrodipicolinate N2-acetyltransferase (EC 2.3.1.89), encoded by WP_085934741.1.
- L-Glutamate + N-Acetyl-L-2-amino-6-oxopimelate ⇌ 2-Oxoglutarate + N6-Acetyl-LL-2,6-diaminoheptanedioate in the cytosol. E N-acetyl-L,L-diaminopimelate aminotransferase (EC 2.6.1.-), encoded by WP_085936977.1.
- H2O + N6-Acetyl-LL-2,6-diaminoheptanedioate ⇌ LL-2,6-Diaminoheptanedioate + Acetate in the cytosol. N-acetyl-L,L-diaminopimelate deacetylase (EC 3.5.1.47), no gene assigned.

Subsystem: Lysine biosynthesis